community_ESG (SophiaSantos/DesignOptimizationMicrobialCommunities): Reactions with no subsystem (part 8 of 12)
Organism: an organism or community that the file does not name
1511 reactions.

reaction | equation | compartment | EC | gene rule | PMID
R07324__cytop_paerophilum: D-Glucose 6-phosphate <=> 1D-myo-Inositol 3-phosphate (paerophilum) | D-Glucose 6-phosphate (paerophilum) <=> 1D-myo-Inositol 3-phosphate (paerophilum) | cytoplasmic (paerophilum) | - | - | -
R01187__cytop_paerophilum: 1D-myo-Inositol 3-phosphate + H2O => myo-Inositol + Orthophosphate (paerophilum) | 1D-myo-Inositol 3-phosphate (paerophilum) + H2O (paerophilum) => myo-Inositol (paerophilum) + Orthophosphate (paerophilum) | cytoplasmic (paerophilum) | - | - | -
R00026__cytop_paerophilum: Cellobiose + H2O => 2 beta-D-Glucose (paerophilum) | Cellobiose (paerophilum) + H2O (paerophilum) => 2 beta-D-Glucose (paerophilum) | cytoplasmic (paerophilum) | - | - | -
R01600__cytop_paerophilum: ATP + beta-D-Glucose <=> ADP + beta-D-Glucose 6-phosphate (paerophilum) | beta-D-Glucose (paerophilum) + ATP (paerophilum) <=> ADP (paerophilum) + beta-D-Glucose 6-phosphate (paerophilum) | cytoplasmic (paerophilum) | - | - | -
R00156__cytop_paerophilum: ATP + UDP => ADP + UTP (paerophilum) | UDP (paerophilum) + ATP (paerophilum) => ADP (paerophilum) + UTP (paerophilum) | cytoplasmic (paerophilum) | - | - | -
R02889__cytop_paerophilum: 4 UDP-glucose <=> 4 UDP + Cellulose (paerophilum) | 4 UDP-glucose (paerophilum) <=> 4 UDP (paerophilum) + Cellulose (paerophilum) | cytoplasmic (paerophilum) | - | - | -
R11307__cytop_paerophilum: 4 H2O + 3 Cellulose <=> 4 Cellodextrin (paerophilum) | 3 Cellulose (paerophilum) + 4 H2O (paerophilum) <=> 4 Cellodextrin (paerophilum) | cytoplasmic (paerophilum) | - | - | -
R00674__cytop_paerophilum: Indole + L-Serine => H2O + L-Tryptophan (paerophilum) | L-Serine (paerophilum) + Indole (paerophilum) => L-Tryptophan (paerophilum) + H2O (paerophilum) | cytoplasmic (paerophilum) | - | - | -
R00220__cytop_paerophilum: L-Serine => Pyruvate + Ammonia (paerophilum) | L-Serine (paerophilum) => Ammonia (paerophilum) + Pyruvate (paerophilum) | cytoplasmic (paerophilum) | - | - | -
R00586__cytop_paerophilum: L-Serine + Acetyl-CoA => O-Acetyl-L-serine + CoA (paerophilum) | L-Serine (paerophilum) + Acetyl-CoA (paerophilum) => O-Acetyl-L-serine (paerophilum) + CoA (paerophilum) | cytoplasmic (paerophilum) | - | - | -
R04942__cytop_paerophilum: L-Serine + Selenohomocysteine <=> L-Selenocystathionine + H2O (paerophilum) | L-Serine (paerophilum) + Selenohomocysteine (paerophilum) <=> L-Selenocystathionine (paerophilum) + H2O (paerophilum) | cytoplasmic (paerophilum) | - | - | -
R01130__cytop_paerophilum: IMP + NAD+ + H2O <=> Xanthosine 5'-phosphate + NADH + H+ (paerophilum) | IMP (paerophilum) + NAD+ (paerophilum) + H2O (paerophilum) <=> NADH (paerophilum) + Xanthosine 5'-phosphate (paerophilum) + H+ (paerophilum) | cytoplasmic (paerophilum) | - | - | -
R01975__cytop_paerophilum: (S)-3-Hydroxybutanoyl-CoA + NAD+ <=> Acetoacetyl-CoA + NADH + H+ (paerophilum) | (S)-3-Hydroxybutanoyl-CoA (paerophilum) + NAD+ (paerophilum) <=> Acetoacetyl-CoA (paerophilum) + NADH (paerophilum) + H+ (paerophilum) | cytoplasmic (paerophilum) | - | - | -
R01231__cytop_paerophilum: ATP + Xanthosine 5'-phosphate + L-Glutamine + H2O => AMP + Diphosphate + GMP + L-Glutamate (paerophilum) | L-Glutamine (paerophilum) + ATP (paerophilum) + H2O (paerophilum) + Xanthosine 5'-phosphate (paerophilum) => Diphosphate (paerophilum) + AMP (paerophilum) + L-Glutamate (paerophilum) + GMP (paerophilum) | cytoplasmic (paerophilum) | - | - | -
R02719__cytop_paerophilum: Xanthosine 5'-phosphate + H2O => Xanthosine + Orthophosphate (paerophilum) | H2O (paerophilum) + Xanthosine 5'-phosphate (paerophilum) => Xanthosine (paerophilum) + Orthophosphate (paerophilum) | cytoplasmic (paerophilum) | - | - | -
R01268__cytop_paerophilum: Nicotinamide + H2O => Nicotinate + Ammonia (paerophilum) | Nicotinamide (paerophilum) + H2O (paerophilum) => Ammonia (paerophilum) + Nicotinate (paerophilum) | cytoplasmic (paerophilum) | - | - | -
R02412__cytop_paerophilum: ATP + Shikimate <=> ADP + Shikimate 3-phosphate (paerophilum) | Shikimate (paerophilum) + ATP (paerophilum) <=> ADP (paerophilum) + Shikimate 3-phosphate (paerophilum) | cytoplasmic (paerophilum) | - | - | -
R01936__cytop_paerophilum: Oxaloglutarate => 2-Oxoadipate + CO2 (paerophilum) | Oxaloglutarate (paerophilum) => 2-Oxoadipate (paerophilum) + CO2 (paerophilum) | cytoplasmic (paerophilum) | - | - | -
R00986__cytop_paerophilum: Chorismate + L-Glutamine => Anthranilate + Pyruvate + L-Glutamate (paerophilum) | L-Glutamine (paerophilum) + Chorismate (paerophilum) => Anthranilate (paerophilum) + L-Glutamate (paerophilum) + Pyruvate (paerophilum) | cytoplasmic (paerophilum) | - | - | -
R00256__cytop_paerophilum: L-Glutamine + H2O => L-Glutamate + Ammonia (paerophilum) | L-Glutamine (paerophilum) + H2O (paerophilum) => Ammonia (paerophilum) + L-Glutamate (paerophilum) | cytoplasmic (paerophilum) | - | - | -
R00217__cytop_paerophilum: Oxaloacetate => Pyruvate + CO2 (paerophilum) | Oxaloacetate (paerophilum) => CO2 (paerophilum) + Pyruvate (paerophilum) | cytoplasmic (paerophilum) | - | - | -
R02135__cytop_paerophilum: H2O + Thiamin monophosphate => Orthophosphate + Thiamine (paerophilum) | Thiamin monophosphate (paerophilum) + H2O (paerophilum) => Orthophosphate (paerophilum) + Thiamine (paerophilum) | cytoplasmic (paerophilum) | - | - | -
R02133__cytop_paerophilum: Thiamine + H2O => 4-Amino-5-hydroxymethyl-2-methylpyrimidine + 5-(2-Hydroxyethyl)-4-methylthiazole + H+ (paerophilum) | Thiamine (paerophilum) + H2O (paerophilum) => 5-(2-Hydroxyethyl)-4-methylthiazole (paerophilum) + 4-Amino-5-hydroxymethyl-2-methylpyrimidine (paerophilum) + H+ (paerophilum) | cytoplasmic (paerophilum) | - | - | -
R04448__cytop_paerophilum: ATP + 5-(2-Hydroxyethyl)-4-methylthiazole <=> ADP + 4-Methyl-5-(2-phosphooxyethyl)thiazole (paerophilum) | 5-(2-Hydroxyethyl)-4-methylthiazole (paerophilum) + ATP (paerophilum) <=> ADP (paerophilum) + 4-Methyl-5-(2-phosphooxyethyl)thiazole (paerophilum) | cytoplasmic (paerophilum) | - | - | -
R03013__cytop_paerophilum: H2O + L-Histidinol phosphate => Orthophosphate + L-Histidinol (paerophilum) | L-Histidinol phosphate (paerophilum) + H2O (paerophilum) => L-Histidinol (paerophilum) + Orthophosphate (paerophilum) | cytoplasmic (paerophilum) | - | - | -
R04746__cytop_paerophilum: (S)-3-Hydroxyoctanoyl-CoA <=> trans-Oct-2-enoyl-CoA + H2O (paerophilum) | (S)-3-Hydroxyoctanoyl-CoA (paerophilum) <=> trans-Oct-2-enoyl-CoA (paerophilum) + H2O (paerophilum) | cytoplasmic (paerophilum) | - | - | -
R04740__cytop_paerophilum: (S)-3-Hydroxytetradecanoyl-CoA <=> trans-Tetradec-2-enoyl-CoA + H2O (paerophilum) | (S)-3-Hydroxytetradecanoyl-CoA (paerophilum) <=> trans-Tetradec-2-enoyl-CoA (paerophilum) + H2O (paerophilum) | cytoplasmic (paerophilum) | - | - | -
R02245__cytop_paerophilum: ATP + (R)-Mevalonate <=> ADP + (R)-5-Phosphomevalonate (paerophilum) | (R)-Mevalonate (paerophilum) + ATP (paerophilum) <=> (R)-5-Phosphomevalonate (paerophilum) + ADP (paerophilum) | cytoplasmic (paerophilum) | - | - | -
R03245__cytop_paerophilum: ATP + (R)-5-Phosphomevalonate <=> ADP + (R)-5-Diphosphomevalonate (paerophilum) | (R)-5-Phosphomevalonate (paerophilum) + ATP (paerophilum) <=> ADP (paerophilum) + (R)-5-Diphosphomevalonate (paerophilum) | cytoplasmic (paerophilum) | - | - | -
R01121__cytop_paerophilum: ATP + (R)-5-Diphosphomevalonate => ADP + Orthophosphate + Isopentenyl diphosphate + CO2 (paerophilum) | (R)-5-Diphosphomevalonate (paerophilum) + ATP (paerophilum) => ADP (paerophilum) + Isopentenyl diphosphate (paerophilum) + CO2 (paerophilum) + Orthophosphate (paerophilum) | cytoplasmic (paerophilum) | - | - | -
R02003__cytop_paerophilum: Geranyl diphosphate + Isopentenyl diphosphate => Diphosphate + trans,trans-Farnesyl diphosphate (paerophilum) | Geranyl diphosphate (paerophilum) + Isopentenyl diphosphate (paerophilum) => Diphosphate (paerophilum) + trans,trans-Farnesyl diphosphate (paerophilum) | cytoplasmic (paerophilum) | - | - | -
R02061__cytop_paerophilum: trans,trans-Farnesyl diphosphate + Isopentenyl diphosphate => Diphosphate + Geranylgeranyl diphosphate (paerophilum) | Isopentenyl diphosphate (paerophilum) + trans,trans-Farnesyl diphosphate (paerophilum) => Diphosphate (paerophilum) + Geranylgeranyl diphosphate (paerophilum) | cytoplasmic (paerophilum) | - | - | -
R09730__cytop_paerophilum: Geranylgeranyl diphosphate + 7 Isopentenyl diphosphate => 7 Diphosphate + tritrans,heptacis-Undecaprenyl diphosphate (paerophilum) | Geranylgeranyl diphosphate (paerophilum) + 7 Isopentenyl diphosphate (paerophilum) => tritrans,heptacis-Undecaprenyl diphosphate (paerophilum) + 7 Diphosphate (paerophilum) | cytoplasmic (paerophilum) | - | - | -
R01123__cytop_paerophilum: Isopentenyl diphosphate <=> Dimethylallyl diphosphate (paerophilum) | Isopentenyl diphosphate (paerophilum) <=> Dimethylallyl diphosphate (paerophilum) | cytoplasmic (paerophilum) | - | - | -
R01658__cytop_paerophilum: Dimethylallyl diphosphate + Isopentenyl diphosphate => Diphosphate + Geranyl diphosphate (paerophilum) | Dimethylallyl diphosphate (paerophilum) + Isopentenyl diphosphate (paerophilum) => Geranyl diphosphate (paerophilum) + Diphosphate (paerophilum) | cytoplasmic (paerophilum) | - | - | -
R04144__cytop_paerophilum: ATP + 5-Phosphoribosylamine + Glycine => ADP + Orthophosphate + 5'-Phosphoribosylglycinamide (paerophilum) | 5-Phosphoribosylamine (paerophilum) + Glycine (paerophilum) + ATP (paerophilum) => ADP (paerophilum) + 5'-Phosphoribosylglycinamide (paerophilum) + Orthophosphate (paerophilum) | cytoplasmic (paerophilum) | - | - | -
R03509__cytop_paerophilum: N-(5-Phospho-D-ribosyl)anthranilate <=> 1-(2-Carboxyphenylamino)-1-deoxy-D-ribulose 5-phosphate (paerophilum) | N-(5-Phospho-D-ribosyl)anthranilate (paerophilum) <=> 1-(2-Carboxyphenylamino)-1-deoxy-D-ribulose 5-phosphate (paerophilum) | cytoplasmic (paerophilum) | - | - | -
R03508__cytop_paerophilum: 1-(2-Carboxyphenylamino)-1-deoxy-D-ribulose 5-phosphate => Indoleglycerol phosphate + CO2 + H2O (paerophilum) | 1-(2-Carboxyphenylamino)-1-deoxy-D-ribulose 5-phosphate (paerophilum) => CO2 (paerophilum) + H2O (paerophilum) + Indoleglycerol phosphate (paerophilum) | cytoplasmic (paerophilum) | - | - | -
R00507__cytop_paerophilum: 3'-Phosphoadenylyl sulfate + H2O <=> Sulfate + Adenosine 3',5'-bisphosphate (paerophilum) | H2O (paerophilum) + 3'-Phosphoadenylyl sulfate (paerophilum) <=> Adenosine 3',5'-bisphosphate (paerophilum) + Sulfate (paerophilum) | cytoplasmic (paerophilum) | - | - | -
R00529__cytop_paerophilum: ATP + Sulfate => Diphosphate + Adenylyl sulfate (paerophilum) | ATP (paerophilum) + Sulfate (paerophilum) => Diphosphate (paerophilum) + Adenylyl sulfate (paerophilum) | cytoplasmic (paerophilum) | - | - | -
R00509__cytop_paerophilum: ATP + Adenylyl sulfate => ADP + 3'-Phosphoadenylyl sulfate (paerophilum) | ATP (paerophilum) + Adenylyl sulfate (paerophilum) => ADP (paerophilum) + 3'-Phosphoadenylyl sulfate (paerophilum) | cytoplasmic (paerophilum) | - | - | -
R03526__cytop_paerophilum: UDP-glucose + ROH => UDP + beta-D-Glucoside (paerophilum) | ROH (paerophilum) + UDP-glucose (paerophilum) => UDP (paerophilum) + beta-D-Glucoside (paerophilum) | cytoplasmic (paerophilum) | - | - | -
R03527__cytop_paerophilum: beta-D-Glucoside + H2O => D-Glucose + ROH (paerophilum) | H2O (paerophilum) + beta-D-Glucoside (paerophilum) => D-Glucose (paerophilum) + ROH (paerophilum) | cytoplasmic (paerophilum) | - | - | -
R02094__cytop_paerophilum: ATP + dTMP => ADP + dTDP (paerophilum) | dTMP (paerophilum) + ATP (paerophilum) => ADP (paerophilum) + dTDP (paerophilum) | cytoplasmic (paerophilum) | - | - | -
R02093__cytop_paerophilum: ATP + dTDP => ADP + dTTP (paerophilum) | ATP (paerophilum) + dTDP (paerophilum) => dTTP (paerophilum) + ADP (paerophilum) | cytoplasmic (paerophilum) | - | - | -
R01567__cytop_paerophilum: ATP + Thymidine <=> ADP + dTMP (paerophilum) | Thymidine (paerophilum) + ATP (paerophilum) <=> dTMP (paerophilum) + ADP (paerophilum) | cytoplasmic (paerophilum) | - | - | -
R00945__cytop_paerophilum: 5,10-Methylenetetrahydrofolate + Glycine + H2O => Tetrahydrofolate + L-Serine (paerophilum) | 5,10-Methylenetetrahydrofolate (paerophilum) + Glycine (paerophilum) + H2O (paerophilum) => L-Serine (paerophilum) + Tetrahydrofolate (paerophilum) | cytoplasmic (paerophilum) | - | - | -
R00582__cytop_paerophilum: O-Phospho-L-serine + H2O => L-Serine + Orthophosphate (paerophilum) | O-Phospho-L-serine (paerophilum) + H2O (paerophilum) => L-Serine (paerophilum) + Orthophosphate (paerophilum) | cytoplasmic (paerophilum) | - | - | -
R08572__cytop_paerophilum: D-Glycerate + ATP => 2-Phospho-D-glycerate + ADP (paerophilum) | ATP (paerophilum) + D-Glycerate (paerophilum) => ADP (paerophilum) + 2-Phospho-D-glycerate (paerophilum) | cytoplasmic (paerophilum) | - | - | -
R04749__cytop_paerophilum: (S)-Hydroxyhexanoyl-CoA <=> trans-Hex-2-enoyl-CoA + H2O (paerophilum) | (S)-Hydroxyhexanoyl-CoA (paerophilum) <=> trans-Hex-2-enoyl-CoA (paerophilum) + H2O (paerophilum) | cytoplasmic (paerophilum) | - | - | -
R04738__cytop_paerophilum: (S)-3-Hydroxyhexadecanoyl-CoA <=> trans-Hexadec-2-enoyl-CoA + H2O (paerophilum) | (S)-3-Hydroxyhexadecanoyl-CoA (paerophilum) <=> trans-Hexadec-2-enoyl-CoA (paerophilum) + H2O (paerophilum) | cytoplasmic (paerophilum) | - | - | -
R00131__cytop_paerophilum: Urea + H2O => CO2 + 2 Ammonia (paerophilum) | H2O (paerophilum) + Urea (paerophilum) => 2 Ammonia (paerophilum) + CO2 (paerophilum) | cytoplasmic (paerophilum) | - | - | -
R00551__cytop_paerophilum: L-Arginine + H2O => L-Ornithine + Urea (paerophilum) | L-Arginine (paerophilum) + H2O (paerophilum) => L-Ornithine (paerophilum) + Urea (paerophilum) | cytoplasmic (paerophilum) | - | - | -
R00418__cytop_paerophilum: UDP-N-acetyl-alpha-D-glucosamine <=> UDP-N-acetyl-D-galactosamine (paerophilum) | UDP-N-acetyl-alpha-D-glucosamine (paerophilum) <=> UDP-N-acetyl-D-galactosamine (paerophilum) | cytoplasmic (paerophilum) | - | - | -
R00161__cytop_paerophilum: ATP + FMN => Diphosphate + FAD (paerophilum) | ATP (paerophilum) + FMN (paerophilum) => Diphosphate (paerophilum) + FAD (paerophilum) | cytoplasmic (paerophilum) | - | - | -
R04481__cytop_paerophilum: S-Adenosyl-L-methionine + Peptide 2-(3-carboxy-3-aminopropyl)-L-histidine <=> S-Adenosyl-L-homocysteine + Peptide 2-[3-carboxy-3-(methylammonio)propyl]-L-histidine (paerophilum) | S-Adenosyl-L-methionine (paerophilum) + Peptide 2-(3-carboxy-3-aminopropyl)-L-histidine (paerophilum) <=> S-Adenosyl-L-homocysteine (paerophilum) + Peptide 2-[3-carboxy-3-(methylammonio)propyl]-L-histidine (paerophilum) | cytoplasmic (paerophilum) | - | - | -
R00036__cytop_paerophilum: 2 5-Aminolevulinate => Porphobilinogen + 2 H2O (paerophilum) | 2 5-Aminolevulinate (paerophilum) => 2 H2O (paerophilum) + Porphobilinogen (paerophilum) | cytoplasmic (paerophilum) | - | - | -
R00084__cytop_paerophilum: 4 Porphobilinogen + H2O => Hydroxymethylbilane + 4 Ammonia (paerophilum) | H2O (paerophilum) + 4 Porphobilinogen (paerophilum) => 4 Ammonia (paerophilum) + Hydroxymethylbilane (paerophilum) | cytoplasmic (paerophilum) | - | - | -
R03165__cytop_paerophilum: Hydroxymethylbilane => Uroporphyrinogen III + H2O (paerophilum) | Hydroxymethylbilane (paerophilum) => Uroporphyrinogen III (paerophilum) + H2O (paerophilum) | cytoplasmic (paerophilum) | - | - | -
R03197__cytop_paerophilum: Uroporphyrinogen III <=> Coproporphyrinogen III + 4 CO2 (paerophilum) | Uroporphyrinogen III (paerophilum) <=> Coproporphyrinogen III (paerophilum) + 4 CO2 (paerophilum) | cytoplasmic (paerophilum) | - | - | -
R03220__cytop_paerophilum: Coproporphyrinogen III + Oxygen => Protoporphyrinogen IX + 2 CO2 + 2 H2O (paerophilum) | Oxygen (paerophilum) + Coproporphyrinogen III (paerophilum) => 2 CO2 (paerophilum) + 2 H2O (paerophilum) + Protoporphyrinogen IX (paerophilum) | cytoplasmic (paerophilum) | - | - | -
R03222__cytop_paerophilum: Protoporphyrinogen IX + 3 Oxygen => Protoporphyrin + 3 Hydrogen peroxide (paerophilum) | 3 Oxygen (paerophilum) + Protoporphyrinogen IX (paerophilum) => Protoporphyrin (paerophilum) + 3 Hydrogen peroxide (paerophilum) | cytoplasmic (paerophilum) | - | - | -
R00330__cytop_paerophilum: ATP + GDP <=> ADP + GTP (paerophilum) | ATP (paerophilum) + GDP (paerophilum) <=> ADP (paerophilum) + GTP (paerophilum) | cytoplasmic (paerophilum) | - | - | -
ATPM__cytop_paerophilum: 21.3 ATP + 21.3 H2O <=> 21.3 Orthophosphate + 21.3 ADP (paerophilum) | 21.34 ATP (paerophilum) + 21.34 H2O (paerophilum) => 21.34 ADP (paerophilum) + 21.34 Orthophosphate (paerophilum) | cytoplasmic (paerophilum) | - | - | -
R00183__cytop_paerophilum: AMP + H2O => Adenosine + Orthophosphate (paerophilum) | AMP (paerophilum) + H2O (paerophilum) => Adenosine (paerophilum) + Orthophosphate (paerophilum) | cytoplasmic (paerophilum) | - | - | -
R00127__cytop_paerophilum: 2 ADP <=> ATP + AMP (paerophilum) | 2 ADP (paerophilum) <=> AMP (paerophilum) + ATP (paerophilum) | cytoplasmic (paerophilum) | - | - | -
R01771__cytop_paerophilum: ATP + L-Homoserine <=> ADP + O-Phospho-L-homoserine (paerophilum) | L-Homoserine (paerophilum) + ATP (paerophilum) <=> ADP (paerophilum) + O-Phospho-L-homoserine (paerophilum) | cytoplasmic (paerophilum) | - | - | -
R01466__cytop_paerophilum: O-Phospho-L-homoserine + H2O => L-Threonine + Orthophosphate (paerophilum) | H2O (paerophilum) + O-Phospho-L-homoserine (paerophilum) => L-Threonine (paerophilum) + Orthophosphate (paerophilum) | cytoplasmic (paerophilum) | - | - | -
R00996__cytop_paerophilum: L-Threonine => 2-Oxobutanoate + Ammonia (paerophilum) | L-Threonine (paerophilum) => 2-Oxobutanoate (paerophilum) + Ammonia (paerophilum) | cytoplasmic (paerophilum) | - | - | -
R05070__cytop_paerophilum: (R)-2,3-Dihydroxy-3-methylpentanoate => (S)-3-Methyl-2-oxopentanoic acid + H2O (paerophilum) | (R)-2,3-Dihydroxy-3-methylpentanoate (paerophilum) => (S)-3-Methyl-2-oxopentanoic acid (paerophilum) + H2O (paerophilum) | cytoplasmic (paerophilum) | - | - | -
R01845__cytop_paerophilum: Sedoheptulose 1,7-bisphosphate + H2O => Sedoheptulose 7-phosphate + Orthophosphate (paerophilum) | Sedoheptulose 1,7-bisphosphate (paerophilum) + H2O (paerophilum) => Sedoheptulose 7-phosphate (paerophilum) + Orthophosphate (paerophilum) | cytoplasmic (paerophilum) | - | - | -
R11100__cytop_paerophilum: Dehydroalanine <=> 2-Iminopropanoate (paerophilum) | Dehydroalanine (paerophilum) <=> 2-Iminopropanoate (paerophilum) | cytoplasmic (paerophilum) | - | - | -
R02088__cytop_paerophilum: dAMP + H2O => Deoxyadenosine + Orthophosphate (paerophilum) | dAMP (paerophilum) + H2O (paerophilum) => Deoxyadenosine (paerophilum) + Orthophosphate (paerophilum) | cytoplasmic (paerophilum) | - | - | -
R02556__cytop_paerophilum: Deoxyadenosine + H2O => Deoxyinosine + Ammonia (paerophilum) | Deoxyadenosine (paerophilum) + H2O (paerophilum) => Ammonia (paerophilum) + Deoxyinosine (paerophilum) | cytoplasmic (paerophilum) | - | - | -
R00086__cytop_paerophilum: ATP + H2O => ADP + Orthophosphate (paerophilum) | ATP (paerophilum) + H2O (paerophilum) => ADP (paerophilum) + Orthophosphate (paerophilum) | cytoplasmic (paerophilum) | - | - | -
R01664__cytop_paerophilum: dCMP + H2O => Deoxycytidine + Orthophosphate (paerophilum) | dCMP (paerophilum) + H2O (paerophilum) => Orthophosphate (paerophilum) + Deoxycytidine (paerophilum) | cytoplasmic (paerophilum) | - | - | -
R02485__cytop_paerophilum: Deoxycytidine + H2O => Deoxyuridine + Ammonia (paerophilum) | H2O (paerophilum) + Deoxycytidine (paerophilum) => Deoxyuridine (paerophilum) + Ammonia (paerophilum) | cytoplasmic (paerophilum) | - | - | -
R00009__cytop_paerophilum: 2 H2O + Oxygen => 2 Hydrogen peroxide (paerophilum) | Oxygen (paerophilum) + 2 H2O (paerophilum) => 2 Hydrogen peroxide (paerophilum) | cytoplasmic (paerophilum) | - | - | -
R02071__cytop_paerophilum: ATP + D-Fructose 1-phosphate => ADP + beta-D-Fructose 1,6-bisphosphate (paerophilum) | D-Fructose 1-phosphate (paerophilum) + ATP (paerophilum) => ADP (paerophilum) + beta-D-Fructose 1,6-bisphosphate (paerophilum) | cytoplasmic (paerophilum) | - | - | -
R11101__cytop_paerophilum: 2-Aminobut-2-enoate <=> 2-Iminobutanoate (paerophilum) | 2-Aminobut-2-enoate (paerophilum) <=> 2-Iminobutanoate (paerophilum) | cytoplasmic (paerophilum) | - | - | -
R00762__cytop_paerophilum: D-Fructose 1,6-bisphosphate + H2O => D-Fructose 6-phosphate + Orthophosphate (paerophilum) | D-Fructose 1,6-bisphosphate (paerophilum) + H2O (paerophilum) => Orthophosphate (paerophilum) + D-Fructose 6-phosphate (paerophilum) | cytoplasmic (paerophilum) | - | - | -
R03321__cytop_sazorense: beta-D-Glucose 6-phosphate <=> beta-D-Fructose 6-phosphate (sazorense) | beta-D-Glucose 6-phosphate (sazorense) <=> beta-D-Fructose 6-phosphate (sazorense) | cytoplasmic (sazorense) | - | - | -
R09780__cytop_sazorense: D-arabino-Hex-3-ulose 6-phosphate <=> beta-D-Fructose 6-phosphate (sazorense) | D-arabino-Hex-3-ulose 6-phosphate (sazorense) <=> beta-D-Fructose 6-phosphate (sazorense) | cytoplasmic (sazorense) | - | - | -
R02740__cytop_sazorense: alpha-D-Glucose 6-phosphate <=> beta-D-Fructose 6-phosphate (sazorense) | alpha-D-Glucose 6-phosphate (sazorense) <=> beta-D-Fructose 6-phosphate (sazorense) | cytoplasmic (sazorense) | - | - | -
R01830__cytop_sazorense: beta-D-Fructose 6-phosphate + D-Glyceraldehyde 3-phosphate <=> D-Erythrose 4-phosphate + D-Xylulose 5-phosphate (sazorense) | D-Glyceraldehyde 3-phosphate (sazorense) + beta-D-Fructose 6-phosphate (sazorense) <=> D-Erythrose 4-phosphate (sazorense) + D-Xylulose 5-phosphate (sazorense) | cytoplasmic (sazorense) | - | - | -
R01067__cytop_sazorense: D-Fructose 6-phosphate + D-Glyceraldehyde 3-phosphate <=> D-Erythrose 4-phosphate + D-Xylulose 5-phosphate (sazorense) | D-Glyceraldehyde 3-phosphate (sazorense) + D-Fructose 6-phosphate (sazorense) <=> D-Erythrose 4-phosphate (sazorense) + D-Xylulose 5-phosphate (sazorense) | cytoplasmic (sazorense) | - | - | -
R01826__cytop_sazorense: Phosphoenolpyruvate + D-Erythrose 4-phosphate + H2O => 2-Dehydro-3-deoxy-D-arabino-heptonate 7-phosphate + Orthophosphate (sazorense) | D-Erythrose 4-phosphate (sazorense) + Phosphoenolpyruvate (sazorense) + H2O (sazorense) => 2-Dehydro-3-deoxy-D-arabino-heptonate 7-phosphate (sazorense) + Orthophosphate (sazorense) | cytoplasmic (sazorense) | - | - | -
R03083__cytop_sazorense: 2-Dehydro-3-deoxy-D-arabino-heptonate 7-phosphate => 3-Dehydroquinate + Orthophosphate (sazorense) | 2-Dehydro-3-deoxy-D-arabino-heptonate 7-phosphate (sazorense) => 3-Dehydroquinate (sazorense) + Orthophosphate (sazorense) | cytoplasmic (sazorense) | - | - | -
R03084__cytop_sazorense: 3-Dehydroquinate => 3-Dehydroshikimate + H2O (sazorense) | 3-Dehydroquinate (sazorense) => 3-Dehydroshikimate (sazorense) + H2O (sazorense) | cytoplasmic (sazorense) | - | - | -
R02413__cytop_sazorense: 3-Dehydroshikimate + NADPH + H+ <=> Shikimate + NADP+ (sazorense) | 3-Dehydroshikimate (sazorense) + NADPH (sazorense) + H+ (sazorense) <=> Shikimate (sazorense) + NADP+ (sazorense) | cytoplasmic (sazorense) | - | - | -
R04533__cytop_sazorense: Acetoacetyl-[acp] + NADPH + H+ <=> (3R)-3-Hydroxybutanoyl-[acyl-carrier protein] + NADP+ (sazorense) | NADPH (sazorense) + Acetoacetyl-[acp] (sazorense) + H+ (sazorense) <=> NADP+ (sazorense) + (3R)-3-Hydroxybutanoyl-[acyl-carrier protein] (sazorense) | cytoplasmic (sazorense) | - | - | -
R04428__cytop_sazorense: (3R)-3-Hydroxybutanoyl-[acyl-carrier protein] <=> But-2-enoyl-[acyl-carrier protein] + H2O (sazorense) | (3R)-3-Hydroxybutanoyl-[acyl-carrier protein] (sazorense) <=> But-2-enoyl-[acyl-carrier protein] (sazorense) + H2O (sazorense) | cytoplasmic (sazorense) | - | - | -
R04430__cytop_sazorense: But-2-enoyl-[acyl-carrier protein] + NADPH + H+ => Butyryl-[acp] + NADP+ (sazorense) | But-2-enoyl-[acyl-carrier protein] (sazorense) + NADPH (sazorense) + H+ (sazorense) => NADP+ (sazorense) + Butyryl-[acp] (sazorense) | cytoplasmic (sazorense) | - | - | -
R04952__cytop_sazorense: Butyryl-[acp] + Malonyl-[acyl-carrier protein] => 3-Oxohexanoyl-[acp] + CO2 + Acyl-carrier protein (sazorense) | Malonyl-[acyl-carrier protein] (sazorense) + Butyryl-[acp] (sazorense) => CO2 (sazorense) + 3-Oxohexanoyl-[acp] (sazorense) + Acyl-carrier protein (sazorense) | cytoplasmic (sazorense) | - | - | -
R04953__cytop_sazorense: 3-Oxohexanoyl-[acp] + NADPH + H+ <=> (R)-3-Hydroxyhexanoyl-[acp] + NADP+ (sazorense) | NADPH (sazorense) + 3-Oxohexanoyl-[acp] (sazorense) + H+ (sazorense) <=> NADP+ (sazorense) + (R)-3-Hydroxyhexanoyl-[acp] (sazorense) | cytoplasmic (sazorense) | - | - | -
R04954__cytop_sazorense: trans-Hex-2-enoyl-[acp] + H2O <=> (R)-3-Hydroxyhexanoyl-[acp] (sazorense) | H2O (sazorense) + trans-Hex-2-enoyl-[acp] (sazorense) <=> (R)-3-Hydroxyhexanoyl-[acp] (sazorense) | cytoplasmic (sazorense) | - | - | -
R02291__cytop_sazorense: 4-Phospho-L-aspartate + NADPH + H+ <=> L-Aspartate 4-semialdehyde + Orthophosphate + NADP+ (sazorense) | NADPH (sazorense) + H+ (sazorense) + 4-Phospho-L-aspartate (sazorense) <=> NADP+ (sazorense) + L-Aspartate 4-semialdehyde (sazorense) + Orthophosphate (sazorense) | cytoplasmic (sazorense) | - | - | -
R12505__cytop_sazorense: Hydrogen sulfide + L-Aspartate 4-semialdehyde + 2 Reduced ferredoxin + 2 H+ => L-Homocysteine + H2O + 2 Oxidized ferredoxin (sazorense) | L-Aspartate 4-semialdehyde (sazorense) + 2 Reduced ferredoxin (sazorense) + 2 H+ (sazorense) + Hydrogen sulfide (sazorense) => L-Homocysteine (sazorense) + 2 Oxidized ferredoxin (sazorense) + H2O (sazorense) | cytoplasmic (sazorense) | - | - | -
R08689__cytop_sazorense: 2-C-Methyl-D-erythritol 2,4-cyclodiphosphate + 2 Reduced ferredoxin <=> 1-Hydroxy-2-methyl-2-butenyl 4-diphosphate + H2O + 2 Oxidized ferredoxin (sazorense) | 2-C-Methyl-D-erythritol 2,4-cyclodiphosphate (sazorense) + 2 Reduced ferredoxin (sazorense) + 2 H+ (sazorense) <=> 1-Hydroxy-2-methyl-2-butenyl 4-diphosphate (sazorense) + 2 Oxidized ferredoxin (sazorense) + H2O (sazorense) | cytoplasmic (sazorense) | - | - | -
R01195__cytop_sazorense: 2 Reduced ferredoxin + NADP+ + H+ <=> 2 Oxidized ferredoxin + NADPH (sazorense) | NADP+ (sazorense) + 2 Reduced ferredoxin (sazorense) + H+ (sazorense) <=> NADPH (sazorense) + 2 Oxidized ferredoxin (sazorense) | cytoplasmic (sazorense) | - | - | -
R01196__cytop_sazorense: 2 Reduced ferredoxin + Acetyl-CoA + CO2 + 2 H+ <=> 2 Oxidized ferredoxin + Pyruvate + CoA (sazorense) | CO2 (sazorense) + 2 Reduced ferredoxin (sazorense) + Acetyl-CoA (sazorense) + 2 H+ (sazorense) <=> CoA (sazorense) + 2 Oxidized ferredoxin (sazorense) + Pyruvate (sazorense) | cytoplasmic (sazorense) | - | - | -
R00209__cytop_sazorense: Pyruvate + CoA + NAD+ => Acetyl-CoA + CO2 + NADH + H+ (sazorense) | CoA (sazorense) + NAD+ (sazorense) + Pyruvate (sazorense) => CO2 (sazorense) + NADH (sazorense) + Acetyl-CoA (sazorense) + H+ (sazorense) | cytoplasmic (sazorense) | - | - | -
R00371__cytop_sazorense: Acetyl-CoA + Glycine <=> CoA + L-2-Amino-3-oxobutanoic acid (sazorense) | Glycine (sazorense) + Acetyl-CoA (sazorense) <=> CoA (sazorense) + L-2-Amino-3-oxobutanoic acid (sazorense) | cytoplasmic (sazorense) | - | - | -
R01465__cytop_sazorense: L-Threonine + NAD+ <=> L-2-Amino-3-oxobutanoic acid + NADH + H+ (sazorense) | L-Threonine (sazorense) + NAD+ (sazorense) <=> NADH (sazorense) + H+ (sazorense) + L-2-Amino-3-oxobutanoic acid (sazorense) | cytoplasmic (sazorense) | - | - | -
R04956__cytop_sazorense: trans-Hex-2-enoyl-[acp] + NADPH + H+ => Hexanoyl-[acp] + NADP+ (sazorense) | NADPH (sazorense) + trans-Hex-2-enoyl-[acp] (sazorense) + H+ (sazorense) => Hexanoyl-[acp] (sazorense) + NADP+ (sazorense) | cytoplasmic (sazorense) | - | - | -
R04957__cytop_sazorense: Hexanoyl-[acp] + Malonyl-[acyl-carrier protein] => 3-Oxooctanoyl-[acp] + CO2 + Acyl-carrier protein (sazorense) | Hexanoyl-[acp] (sazorense) + Malonyl-[acyl-carrier protein] (sazorense) => 3-Oxooctanoyl-[acp] (sazorense) + CO2 (sazorense) + Acyl-carrier protein (sazorense) | cytoplasmic (sazorense) | - | - | -
R04536__cytop_sazorense: 3-Oxooctanoyl-[acp] + NADPH + H+ <=> (3R)-3-Hydroxyoctanoyl-[acyl-carrier protein] + NADP+ (sazorense) | 3-Oxooctanoyl-[acp] (sazorense) + NADPH (sazorense) + H+ (sazorense) <=> NADP+ (sazorense) + (3R)-3-Hydroxyoctanoyl-[acyl-carrier protein] (sazorense) | cytoplasmic (sazorense) | - | - | -
R04537__cytop_sazorense: (3R)-3-Hydroxyoctanoyl-[acyl-carrier protein] <=> trans-Oct-2-enoyl-[acp] + H2O (sazorense) | (3R)-3-Hydroxyoctanoyl-[acyl-carrier protein] (sazorense) <=> trans-Oct-2-enoyl-[acp] (sazorense) + H2O (sazorense) | cytoplasmic (sazorense) | - | - | -
R04959__cytop_sazorense: trans-Oct-2-enoyl-[acp] + NADPH + H+ => Octanoyl-[acp] + NADP+ (sazorense) | trans-Oct-2-enoyl-[acp] (sazorense) + NADPH (sazorense) + H+ (sazorense) => NADP+ (sazorense) + Octanoyl-[acp] (sazorense) | cytoplasmic (sazorense) | - | - | -
R04960__cytop_sazorense: Octanoyl-[acp] + Malonyl-[acyl-carrier protein] => 3-Oxodecanoyl-[acp] + CO2 + Acyl-carrier protein (sazorense) | Malonyl-[acyl-carrier protein] (sazorense) + Octanoyl-[acp] (sazorense) => 3-Oxodecanoyl-[acp] (sazorense) + CO2 (sazorense) + Acyl-carrier protein (sazorense) | cytoplasmic (sazorense) | - | - | -
R04534__cytop_sazorense: 3-Oxodecanoyl-[acp] + NADPH <=> (3R)-3-Hydroxydecanoyl-[acyl-carrier protein] + NADP+ (sazorense) | NADPH (sazorense) + 3-Oxodecanoyl-[acp] (sazorense) + H+ (sazorense) <=> NADP+ (sazorense) + (3R)-3-Hydroxydecanoyl-[acyl-carrier protein] (sazorense) | cytoplasmic (sazorense) | - | - | -
R04535__cytop_sazorense: (3R)-3-Hydroxydecanoyl-[acyl-carrier protein] <=> trans-Dec-2-enoyl-[acp] + H2O (sazorense) | (3R)-3-Hydroxydecanoyl-[acyl-carrier protein] (sazorense) <=> trans-Dec-2-enoyl-[acp] (sazorense) + H2O (sazorense) | cytoplasmic (sazorense) | - | - | -
R04962__cytop_sazorense: trans-Dec-2-enoyl-[acp] + NADPH + H+ => Decanoyl-[acp] + NADP+ (sazorense) | NADPH (sazorense) + trans-Dec-2-enoyl-[acp] (sazorense) + H+ (sazorense) => NADP+ (sazorense) + Decanoyl-[acp] (sazorense) | cytoplasmic (sazorense) | - | - | -
R04963__cytop_sazorense: Decanoyl-[acp] + Malonyl-[acyl-carrier protein] => 3-Oxododecanoyl-[acp] + CO2 + Acyl-carrier protein (sazorense) | Malonyl-[acyl-carrier protein] (sazorense) + Decanoyl-[acp] (sazorense) => 3-Oxododecanoyl-[acp] (sazorense) + CO2 (sazorense) + Acyl-carrier protein (sazorense) | cytoplasmic (sazorense) | - | - | -
R04964__cytop_sazorense: 3-Oxododecanoyl-[acp] + NADPH + H+ <=> (R)-3-Hydroxydodecanoyl-[acp] + NADP+ (sazorense) | NADPH (sazorense) + 3-Oxododecanoyl-[acp] (sazorense) + H+ (sazorense) <=> NADP+ (sazorense) + (R)-3-Hydroxydodecanoyl-[acp] (sazorense) | cytoplasmic (sazorense) | - | - | -
R04965__cytop_sazorense: (R)-3-Hydroxydodecanoyl-[acp] <=> trans-Dodec-2-enoyl-[acp] + H2O (sazorense) | (R)-3-Hydroxydodecanoyl-[acp] (sazorense) <=> trans-Dodec-2-enoyl-[acp] (sazorense) + H2O (sazorense) | cytoplasmic (sazorense) | - | - | -
R04725__cytop_sazorense: trans-Dodec-2-enoyl-[acp] + NADPH + H+ => Dodecanoyl-[acyl-carrier protein] + NADP+ (sazorense) | trans-Dodec-2-enoyl-[acp] (sazorense) + NADPH (sazorense) + H+ (sazorense) => NADP+ (sazorense) + Dodecanoyl-[acyl-carrier protein] (sazorense) | cytoplasmic (sazorense) | - | - | -
R04014__cytop_sazorense: Dodecanoyl-[acyl-carrier protein] + H2O <=> Acyl-carrier protein + Dodecanoic acid (sazorense) | Dodecanoyl-[acyl-carrier protein] (sazorense) + H2O (sazorense) <=> Dodecanoic acid (sazorense) + Acyl-carrier protein (sazorense) | cytoplasmic (sazorense) | - | - | -
R08163__cytop_sazorense: Octadecanoyl-[acyl-carrier protein] + H2O <=> Acyl-carrier protein + Octadecanoic acid (sazorense) | Octadecanoyl-[acyl-carrier protein] (sazorense) + H2O (sazorense) <=> Octadecanoic acid (sazorense) + Acyl-carrier protein (sazorense) | cytoplasmic (sazorense) | - | - | -
R12240__cytop_sazorense: Acyl-[acyl-carrier protein] + Orthophosphate + 4 H2O <=> Acyl phosphate + Acyl-carrier protein + 2 CO2 + 12 H+ (sazorense) | Orthophosphate (sazorense) + 4 H2O (sazorense) + Acyl-[acyl-carrier protein] (sazorense) <=> Acyl phosphate (sazorense) + 2 CO2 (sazorense) + 12 H+ (sazorense) + Acyl-carrier protein (sazorense) | cytoplasmic (sazorense) | - | - | -
R01706__cytop_sazorense: Hexadecanoyl-[acp] + H2O <=> Acyl-carrier protein + Hexadecanoic acid (sazorense) | Hexadecanoyl-[acp] (sazorense) + H2O (sazorense) <=> Hexadecanoic acid (sazorense) + Acyl-carrier protein (sazorense) | cytoplasmic (sazorense) | - | - | -
R07762__cytop_sazorense: Hexadecanoyl-[acp] + Malonyl-[acyl-carrier protein] <=> 3-Oxostearoyl-[acp] + Acyl-carrier protein + CO2 (sazorense) | Malonyl-[acyl-carrier protein] (sazorense) + Hexadecanoyl-[acp] (sazorense) <=> CO2 (sazorense) + 3-Oxostearoyl-[acp] (sazorense) + Acyl-carrier protein (sazorense) | cytoplasmic (sazorense) | - | - | -
R02814__cytop_sazorense: Oleoyl-[acyl-carrier protein] + H2O <=> Acyl-carrier protein + (9Z)-Octadecenoic acid (sazorense) | Oleoyl-[acyl-carrier protein] (sazorense) + H2O (sazorense) <=> (9Z)-Octadecenoic acid (sazorense) + Acyl-carrier protein (sazorense) | cytoplasmic (sazorense) | - | - | -
R01624__cytop_sazorense: Acetyl-CoA + Acyl-carrier protein => CoA + Acetyl-[acyl-carrier protein] (sazorense) | Acetyl-CoA (sazorense) + Acyl-carrier protein (sazorense) => CoA (sazorense) + Acetyl-[acyl-carrier protein] (sazorense) | cytoplasmic (sazorense) | - | - | -
R04355__cytop_sazorense: Acetyl-[acyl-carrier protein] + Malonyl-[acyl-carrier protein] => Acetoacetyl-[acp] + CO2 + Acyl-carrier protein (sazorense) | Malonyl-[acyl-carrier protein] (sazorense) + Acetyl-[acyl-carrier protein] (sazorense) => CO2 (sazorense) + Acetoacetyl-[acp] (sazorense) + Acyl-carrier protein (sazorense) | cytoplasmic (sazorense) | - | - | -
R10700__cytop_sazorense: Hexadecanoyl-[acp] + CoA <=> Palmitoyl-CoA + Acyl-carrier protein (sazorense) | CoA (sazorense) + Hexadecanoyl-[acp] (sazorense) <=> Palmitoyl-CoA (sazorense) + Acyl-carrier protein (sazorense) | cytoplasmic (sazorense) | - | - | -
R02768__cytop_sazorense: Acyl-[acyl-carrier protein] + Malonyl-[acyl-carrier protein] + 4 H2O <=> 3-Oxoacyl-[acyl-carrier protein] + Acyl-carrier protein + 3 CO2 + 12 H+ (sazorense) | Malonyl-[acyl-carrier protein] (sazorense) + 4 H2O (sazorense) + Acyl-[acyl-carrier protein] (sazorense) <=> 3 CO2 (sazorense) + 3-Oxoacyl-[acyl-carrier protein] (sazorense) + 12 H+ (sazorense) + Acyl-carrier protein (sazorense) | cytoplasmic (sazorense) | - | - | -
R01626__cytop_sazorense: Malonyl-CoA + Acyl-carrier protein <=> CoA + Malonyl-[acyl-carrier protein] (sazorense) | Malonyl-CoA (sazorense) + Acyl-carrier protein (sazorense) <=> Malonyl-[acyl-carrier protein] (sazorense) + CoA (sazorense) | cytoplasmic (sazorense) | - | - | -
R10707__cytop_sazorense: Acetyl-CoA + Malonyl-[acyl-carrier protein] <=> Acetoacetyl-[acp] + CoA + CO2 (sazorense) | Malonyl-[acyl-carrier protein] (sazorense) + Acetyl-CoA (sazorense) <=> CoA (sazorense) + CO2 (sazorense) + Acetoacetyl-[acp] (sazorense) | cytoplasmic (sazorense) | - | - | -
R02617__cytop_sazorense: 2,3-Dehydroacyl-CoA + sn-Glycerol 3-phosphate + 4 H2O <=> CoA + 1-Acyl-sn-glycerol 3-phosphate + 2 CO2 + 10 H+ (sazorense) | 2,3-Dehydroacyl-CoA (sazorense) + sn-Glycerol 3-phosphate (sazorense) + 4 H2O (sazorense) <=> CoA (sazorense) + 2 CO2 (sazorense) + 10 H+ (sazorense) + 1-Acyl-sn-glycerol 3-phosphate (sazorense) | cytoplasmic (sazorense) | - | - | -
R09381__cytop_sazorense: Acyl-[acyl-carrier protein] + 1-Acyl-sn-glycerol 3-phosphate + 4 H2O => Acyl-carrier protein + Phosphatidate + 2 CO2 + 12 H+ (sazorense) | 4 H2O (sazorense) + Acyl-[acyl-carrier protein] (sazorense) + 1-Acyl-sn-glycerol 3-phosphate (sazorense) => Phosphatidate (sazorense) + 2 CO2 (sazorense) + 12 H+ (sazorense) + Acyl-carrier protein (sazorense) | cytoplasmic (sazorense) | - | - | -
R00092__cytop_sazorense: NAD+ + H+ + 2 Fe2+ => NADH + 2 Fe3+ (sazorense) | 2 Fe2+ (sazorense) + NAD+ (sazorense) + H+ (sazorense) => 2 Fe3+ (sazorense) + NADH (sazorense) | cytoplasmic (sazorense) | - | - | -
R03012__cytop_sazorense: L-Histidinol + NAD+ <=> L-Histidinal + NADH + H+ (sazorense) | L-Histidinol (sazorense) + NAD+ (sazorense) <=> NADH (sazorense) + L-Histidinal (sazorense) + H+ (sazorense) | cytoplasmic (sazorense) | - | - | -
R01163__cytop_sazorense: L-Histidinal + H2O + NAD+ => L-Histidine + NADH + H+ (sazorense) | NAD+ (sazorense) + H2O (sazorense) + L-Histidinal (sazorense) => L-Histidine (sazorense) + NADH (sazorense) + H+ (sazorense) | cytoplasmic (sazorense) | - | - | -
R03458__cytop_sazorense: 5-Amino-6-(5'-phosphoribosylamino)uracil + NADPH + H+ => 5-Amino-6-(5'-phospho-D-ribitylamino)uracil + NADP+ (sazorense) | NADPH (sazorense) + 5-Amino-6-(5'-phosphoribosylamino)uracil (sazorense) + H+ (sazorense) => NADP+ (sazorense) + 5-Amino-6-(5'-phospho-D-ribitylamino)uracil (sazorense) | cytoplasmic (sazorense) | - | - | -
R07280__cytop_sazorense: 5-Amino-6-(5'-phospho-D-ribitylamino)uracil + H2O => 5-Amino-6-(1-D-ribitylamino)uracil + Orthophosphate (sazorense) | 5-Amino-6-(5'-phospho-D-ribitylamino)uracil (sazorense) + H2O (sazorense) => 5-Amino-6-(1-D-ribitylamino)uracil (sazorense) + Orthophosphate (sazorense) | cytoplasmic (sazorense) | - | - | -
R04457__cytop_sazorense: 5-Amino-6-(1-D-ribitylamino)uracil + L-3,4-Dihydroxybutan-2-one 4-phosphate => 6,7-Dimethyl-8-(D-ribityl)lumazine + 2 H2O + Orthophosphate (sazorense) | L-3,4-Dihydroxybutan-2-one 4-phosphate (sazorense) + 5-Amino-6-(1-D-ribitylamino)uracil (sazorense) => 6,7-Dimethyl-8-(D-ribityl)lumazine (sazorense) + Orthophosphate (sazorense) + 2 H2O (sazorense) | cytoplasmic (sazorense) | - | - | -